A KEGG organism pathway
Organism: Pseudomonas putida W619 (Prokaryotes > Bacteria > other Gammaproteobacteria > Pseudomonas) (part 1 of 3)
Genes are placed on KEGG's reference pathway by orthology. The organism may not use every step.

## Reaction sequence 1
1) beta-D-Glucose 6-phosphate <=> D-Glucono-1,5-lactone 6-phosphate. beta-D-Glucose 6-phosphate + NADP+ <=> D-Glucono-1,5-lactone 6-phosphate + NADPH + H+ (R02736, EC 1.1.1.363, 1.1.1.49). Catalysed by glucose-6-phosphate 1-dehydrogenase: PputW619_1831, PputW619_4202, PputW619_5128. Alternatively: beta-D-Glucose 6-phosphate + NAD+ <=> D-Glucono-1,5-lactone 6-phosphate + NADH + H+ (R10907, EC 1.1.1.363). Catalysed by glucose-6-phosphate 1-dehydrogenase: PputW619_1831, PputW619_4202, PputW619_5128.
2) D-Glucono-1,5-lactone 6-phosphate <=> 6-Phospho-D-gluconate. D-Glucono-1,5-lactone 6-phosphate + H2O <=> 6-Phospho-D-gluconate (R02035, EC 3.1.1.31). Catalysed by 6-phosphogluconolactonase: PputW619_4201; 6-phosphogluconolactonase: PputW619_1581, PputW619_3282.
3) 6-Phospho-D-gluconate <=> D-Ribulose 5-phosphate. 6-Phospho-D-gluconate + NADP+ <=> D-Ribulose 5-phosphate + CO2 + NADPH + H+ (R01528, EC 1.1.1.44). Catalysed by 6-phosphogluconate dehydrogenase: PputW619_1830. Alternatively: 6-Phospho-D-gluconate + NAD+ <=> D-Ribulose 5-phosphate + CO2 + NADH + H+ (R10221, EC 1.1.1.343). Catalysed by 6-phosphogluconate dehydrogenase: PputW619_1830.
4) D-Ribulose 5-phosphate <=> D-Xylulose 5-phosphate (R01529, EC 5.1.3.1). Catalysed by ribulose-phosphate 3-epimerase: PputW619_4787.
5) From the product of step 3: D-Ribulose 5-phosphate <=> D-Ribose 5-phosphate. D-Ribose 5-phosphate <=> D-Ribulose 5-phosphate (R01056, EC 5.3.1.6). Catalysed by ribose 5-phosphate isomerase A: PputW619_0315.
6) D-Ribose 5-phosphate + D-Xylulose 5-phosphate <=> Sedoheptulose 7-phosphate + D-Glyceraldehyde 3-phosphate. Sedoheptulose 7-phosphate + D-Glyceraldehyde 3-phosphate <=> D-Ribose 5-phosphate + D-Xylulose 5-phosphate (R01641, EC 2.2.1.1). Catalysed by transketolase: PputW619_0501, PputW619_2613, PputW619_2614.
7) Sedoheptulose 7-phosphate + D-Glyceraldehyde 3-phosphate <=> D-Erythrose 4-phosphate + D-Fructose 6-phosphate (R08575, EC 2.2.1.2). Catalysed by transaldolase: PputW619_1685.
8) D-Erythrose 4-phosphate + D-Xylulose 5-phosphate <=> D-Fructose 6-phosphate + D-Glyceraldehyde 3-phosphate. D-Fructose 6-phosphate + D-Glyceraldehyde 3-phosphate <=> D-Erythrose 4-phosphate + D-Xylulose 5-phosphate (R01067, EC 2.2.1.1). Catalysed by transketolase: PputW619_0501, PputW619_2613, PputW619_2614.
9) D-Fructose 6-phosphate <=> alpha-D-Glucose 6-phosphate. alpha-D-Glucose 6-phosphate <=> D-Fructose 6-phosphate (R13199, EC 5.3.1.9). Catalysed by glucose-6-phosphate isomerase: PputW619_0732.
10) alpha-D-Glucose 6-phosphate <=> beta-D-Glucose 6-phosphate (R02739, EC 5.1.3.15, 5.3.1.9). Catalysed by glucose-6-phosphate 1-epimerase: PputW619_0142; glucose-6-phosphate isomerase: PputW619_0732.

## Reaction sequence 2 (genes listed for only part of it)
1) L-Lysine <=> 5-Aminopentanamide. L-Lysine + Oxygen <=> 5-Aminopentanamide + CO2 + H2O (R00449, EC 1.13.12.2). Catalysed by lysine 2-monooxygenase: PputW619_4820.
2) 5-Aminopentanamide <=> 5-Aminopentanoate. 5-Aminopentanamide + H2O <=> 5-Aminopentanoate + Ammonia (R02273, EC 3.5.1.30). Catalysed by 5-aminopentanamidase: PputW619_4821.
3) 5-Aminopentanoate <=> 5-Oxopentanoate. 5-Aminopentanoate + 2-Oxoglutarate <=> 5-Oxopentanoate + L-Glutamate (R02274, EC 2.6.1.48). Catalysed by 5-aminovalerate/4-aminobutyrate aminotransferase: PputW619_4998.
4) 5-Oxopentanoate <=> Glutarate. 5-Oxopentanoate + NAD+ + H2O <=> Glutarate + NADH + H+ (R02401, EC 1.2.1.20). Catalysed by succinate-semialdehyde dehydrogenase / glutarate-semialdehyde dehydrogenase: PputW619_4999.
5) Glutarate + 2-Oxoglutarate <=> (S)-2-Hydroxyglutarate + Succinate. Reaction R12216. No gene is listed for this step.
6) (S)-2-Hydroxyglutarate <=> 2-Oxoglutarate. (S)-2-Hydroxyglutarate + Quinone <=> 2-Oxoglutarate + Hydroquinone (R12217, EC 1.1.5.13). Catalysed by (S)-2-hydroxyglutarate dehydrogenase: PputW619_1595.
7) From the product of step 4: Glutarate <=> Glutaryl-CoA. Glutarate + Succinyl-CoA <=> Glutaryl-CoA + Succinate (R13035, EC 2.8.3.-). Catalysed by glutaryl-CoA transferase: PputW619_5067.
8) Glutaryl-CoA <=> Crotonoyl-CoA. Glutaryl-CoA + Electron-transferring flavoprotein <=> Crotonoyl-CoA + Reduced electron-transferring flavoprotein + CO2 (R02488, EC 1.3.8.6). Catalysed by glutaryl-CoA dehydrogenase: PputW619_5068.
9) Crotonoyl-CoA <=> (S)-3-Hydroxybutanoyl-CoA. (S)-3-Hydroxybutanoyl-CoA <=> Crotonoyl-CoA + H2O (R03026, EC 4.2.1.17). Catalysed by enoyl-CoA hydratase: PputW619_2625, PputW619_3454; 3-hydroxyacyl-CoA dehydrogenase / enoyl-CoA hydratase / 3-hydroxybutyryl-CoA epimerase / enoyl-CoA isomerase: PputW619_1652.
10) (S)-3-Hydroxybutanoyl-CoA <=> Acetoacetyl-CoA. (S)-3-Hydroxybutanoyl-CoA + NAD+ <=> Acetoacetyl-CoA + NADH + H+ (R01975, EC 1.1.1.35). Catalysed by 3-hydroxyacyl-CoA dehydrogenase / enoyl-CoA hydratase / 3-hydroxybutyryl-CoA epimerase / enoyl-CoA isomerase: PputW619_1652.
11) Acetoacetyl-CoA <=> Acetyl-CoA. 2 Acetyl-CoA <=> CoA + Acetoacetyl-CoA (R00238, EC 2.3.1.16, 2.3.1.9). Catalysed by acetyl-CoA C-acetyltransferase: PputW619_0803, PputW619_2050, PputW619_2196, PputW619_3456, PputW619_4582; acetyl-CoA acyltransferase: PputW619_1653, PputW619_3344.

## Reaction sequence 3
1) Benzoate <=> (1R,6S)-1,6-Dihydroxycyclohexa-2,4-diene-1-carboxylate. Benzoate + NADH + H+ + Oxygen <=> (1R,6S)-1,6-Dihydroxycyclohexa-2,4-diene-1-carboxylate + NAD+ (R05621, EC 1.14.12.10). Catalysed by benzoate/toluate 1,2-dioxygenase subunit alpha: PputW619_2710; benzoate/toluate 1,2-dioxygenase subunit beta: PputW619_2709; benzoate/toluate 1,2-dioxygenase reductase component: PputW619_2708.
2) (1R,6S)-1,6-Dihydroxycyclohexa-2,4-diene-1-carboxylate <=> Catechol. (1R,6S)-1,6-Dihydroxycyclohexa-2,4-diene-1-carboxylate + NAD+ <=> Catechol + NADH + CO2 + H+ (R00813, EC 1.3.1.25). Catalysed by dihydroxycyclohexadiene carboxylate dehydrogenase: PputW619_2707.
3) New starting compound: Toluate <=> cis-1,2-Dihydroxy-4-methylcyclohexa-3,5-diene-1-carboxylate. Toluate + Oxygen + NADH + H+ <=> cis-1,2-Dihydroxy-4-methylcyclohexa-3,5-diene-1-carboxylate + NAD+ (R05290, EC 1.14.12.-). Catalysed by benzoate/toluate 1,2-dioxygenase subunit alpha: PputW619_2710; benzoate/toluate 1,2-dioxygenase subunit beta: PputW619_2709; benzoate/toluate 1,2-dioxygenase reductase component: PputW619_2708.
4) cis-1,2-Dihydroxy-4-methylcyclohexa-3,5-diene-1-carboxylate <=> 4-Methylcatechol. cis-1,2-Dihydroxy-4-methylcyclohexa-3,5-diene-1-carboxylate + NAD+ <=> 4-Methylcatechol + CO2 + NADH + H+ (R05292, EC 1.3.1.67). Catalysed by dihydroxycyclohexadiene carboxylate dehydrogenase: PputW619_2707.
5) New starting compound: o-Toluate <=> 1,2-Dihydroxy-6-methylcyclohexa-3,5-dienecarboxylate. o-Toluate + Oxygen + NADH + H+ <=> 1,2-Dihydroxy-6-methylcyclohexa-3,5-dienecarboxylate + NAD+ (R05428, EC 1.14.12.-). Catalysed by benzoate/toluate 1,2-dioxygenase subunit alpha: PputW619_2710; benzoate/toluate 1,2-dioxygenase subunit beta: PputW619_2709; benzoate/toluate 1,2-dioxygenase reductase component: PputW619_2708.
6) 1,2-Dihydroxy-6-methylcyclohexa-3,5-dienecarboxylate <=> 2,3-Dihydroxytoluene. 1,2-Dihydroxy-6-methylcyclohexa-3,5-dienecarboxylate + NAD+ <=> 2,3-Dihydroxytoluene + NADH + CO2 + H+ (R05314, EC 1.3.1.68). Catalysed by dihydroxycyclohexadiene carboxylate dehydrogenase: PputW619_2707.
7) New starting compound: m-Methylbenzoate <=> 1,6-Dihydroxy-5-methylcyclohexa-2,4-dienecarboxylate. m-Methylbenzoate + NADH + Oxygen + H+ <=> 1,6-Dihydroxy-5-methylcyclohexa-2,4-dienecarboxylate + NAD+ (R05665, EC 1.14.12.-). Catalysed by benzoate/toluate 1,2-dioxygenase subunit alpha: PputW619_2710; benzoate/toluate 1,2-dioxygenase subunit beta: PputW619_2709; benzoate/toluate 1,2-dioxygenase reductase component: PputW619_2708.
8) 1,6-Dihydroxy-5-methylcyclohexa-2,4-dienecarboxylate <=> 2,3-Dihydroxytoluene. 1,6-Dihydroxy-5-methylcyclohexa-2,4-dienecarboxylate + NAD+ <=> 2,3-Dihydroxytoluene + CO2 + NADH + H+ (R05309, EC 1.3.1.-). Catalysed by dihydroxycyclohexadiene carboxylate dehydrogenase: PputW619_2707.

## Reaction sequence 4
1) Oxaloacetate + Propanoyl-CoA <=> 2-Methylcitrate. 2-Methylcitrate + CoA <=> Propanoyl-CoA + Oxaloacetate + H2O (R00931, EC 2.3.3.5). Catalysed by 2-methylcitrate synthase: PputW619_1776.
2) 2-Methylcitrate <=> 2-Methyl-trans-aconitate. 2-Methylcitrate <=> 2-Methyl-trans-aconitate + H2O (R11263, EC 4.2.1.117). Catalysed by 2-methylcitrate dehydratase (2-methyl-trans-aconitate forming): PputW619_1777.
3) 2-Methyl-trans-aconitate <=> (Z)-But-2-ene-1,2,3-tricarboxylate (R11264, EC 5.3.3.-). Catalysed by 2-methylaconitate isomerase: PputW619_1778.
Alternative to steps 2-3: 2-Methylcitrate <=> (Z)-But-2-ene-1,2,3-tricarboxylate. 2-Methylcitrate <=> (Z)-But-2-ene-1,2,3-tricarboxylate + H2O (R04424, EC 4.2.1.79). Catalysed by 2-methylcitrate dehydratase: PputW619_1779.
4) (Z)-But-2-ene-1,2,3-tricarboxylate <=> (2S,3R)-3-Hydroxybutane-1,2,3-tricarboxylate. (2S,3R)-3-Hydroxybutane-1,2,3-tricarboxylate <=> (Z)-But-2-ene-1,2,3-tricarboxylate + H2O (R04425, EC 4.2.1.99). Catalysed by aconitate hydratase 2 / 2-methylisocitrate dehydratase: PputW619_1780; aconitate hydratase A / 2-methylisocitrate dehydratase: PputW619_1631.
5) (2S,3R)-3-Hydroxybutane-1,2,3-tricarboxylate <=> Succinate. (2S,3R)-3-Hydroxybutane-1,2,3-tricarboxylate <=> Pyruvate + Succinate (R00409, EC 4.1.3.30). Catalysed by isocitrate/methylisocitrate lyase: PputW619_3389; methylisocitrate lyase: PputW619_1775.
6) Succinate <=> Fumarate. Quinone + Succinate <=> Hydroquinone + Fumarate (R02164, EC 1.3.5.1). Catalysed by succinate dehydrogenase flavoprotein subunit: PputW619_3514; succinate dehydrogenase iron-sulfur subunit: PputW619_3513; succinate dehydrogenase cytochrome b subunit: PputW619_3516; succinate dehydrogenase membrane anchor subunit: PputW619_3515.
7) Fumarate <=> (S)-Malate. (S)-Malate <=> Fumarate + H2O (R01082, EC 4.2.1.2). Catalysed by fumarate hydratase, class I: PputW619_1000; fumarate hydratase, class II: PputW619_1362, PputW619_4271.
8) (S)-Malate <=> Oxaloacetate. (S)-Malate + Quinone <=> Oxaloacetate + Hydroquinone (R00361, EC 1.1.5.4). Catalysed by malate dehydrogenase (quinone): PputW619_3915, PputW619_4438.

## Reaction sequence 5
1) Nicotinate <=> 6-Hydroxynicotinate. Nicotinate + H2O + 2 Ferricytochrome <=> 6-Hydroxynicotinate + 2 Ferrocytochrome + 2 H+ (R09473, EC 1.17.2.1). Catalysed by nicotinate dehydrogenase subunit A: PputW619_2136; nicotinate dehydrogenase subunit B: PputW619_2135.
2) 6-Hydroxynicotinate <=> 2,5-Dihydroxypyridine. 6-Hydroxynicotinate + NADH + Oxygen + H+ <=> 2,5-Dihydroxypyridine + NAD+ + CO2 + H2O (R08764, EC 1.14.13.114). Catalysed by 6-hydroxynicotinate 3-monooxygenase: PputW619_2140.
3) 2,5-Dihydroxypyridine <=> N-Formylmaleamic acid. 2,5-Dihydroxypyridine + Oxygen <=> N-Formylmaleamic acid (R09125, EC 1.13.11.9). Catalysed by 2,5-dihydroxypyridine 5,6-dioxygenase: PputW619_2138.
4) N-Formylmaleamic acid <=> Maleamate. N-Formylmaleamic acid + H2O <=> Maleamate + Formate (R09126, EC 3.5.1.106). Catalysed by N-formylmaleamate deformylase: PputW619_2141.
5) Maleamate <=> Maleic acid. Maleic acid + Ammonia <=> Maleamate + H2O (R03540, EC 3.5.1.107). Catalysed by maleamate amidohydrolase: PputW619_2143.
6) Maleic acid <=> Fumarate (R01087, EC 5.2.1.1). Catalysed by maleate isomerase: PputW619_2142.

## Reaction sequence 6 (genes listed for only part of it)
1) trans-Cinnamate <=> cis-3-(3-Carboxyethenyl)-3,5-cyclohexadiene-1,2-diol. Reaction R06783. No gene is listed for this step.
2) cis-3-(3-Carboxyethenyl)-3,5-cyclohexadiene-1,2-diol <=> trans-2,3-Dihydroxycinnamate. Reaction R06785. No gene is listed for this step.
3) From the substrate of step 1: trans-Cinnamate => trans-3-Hydroxycinnamate. Reaction R06781. No gene is listed for this step.
4) trans-3-Hydroxycinnamate <=> trans-2,3-Dihydroxycinnamate. trans-3-Hydroxycinnamate + Oxygen + NADH + H+ <=> trans-2,3-Dihydroxycinnamate + H2O + NAD+ (R06787, EC 1.14.13.127). Catalysed by 3-(3-hydroxy-phenyl)propionate hydroxylase: PputW619_1979.
5) trans-2,3-Dihydroxycinnamate <=> 2-Hydroxy-6-ketononatrienedioate. Reaction R06788. No gene is listed for this step.
6) 2-Hydroxy-6-ketononatrienedioate <=> 2-Hydroxy-2,4-pentadienoate. 2-Hydroxy-6-ketononatrienedioate + H2O <=> 2-Hydroxy-2,4-pentadienoate + Fumarate (R06789, EC 3.7.1.14). Catalysed by 2-hydroxy-6-oxonona-2,4-dienedioate hydrolase: PputW619_1981.
7) 2-Hydroxy-2,4-pentadienoate <=> 4-Hydroxy-2-oxopentanoate. 2-Hydroxy-2,4-pentadienoate + H2O <=> 4-Hydroxy-2-oxopentanoate (R02601, EC 4.2.1.80). Catalysed by 2-keto-4-pentenoate hydratase: PputW619_1982, PputW619_2011.
8) 4-Hydroxy-2-oxopentanoate <=> Acetaldehyde. Acetaldehyde + Pyruvate <=> 4-Hydroxy-2-oxopentanoate (R00750, EC 4.1.3.39). Catalysed by 4-hydroxy 2-oxovalerate aldolase: PputW619_1984, PputW619_2007.
9) Acetaldehyde <=> Acetyl-CoA. Acetaldehyde + CoA + NAD+ <=> Acetyl-CoA + NADH + H+ (R00228, EC 1.2.1.10). Catalysed by acetaldehyde dehydrogenase: PputW619_1983, PputW619_2008.

## Reaction sequence 7
1) beta-D-Glucose 6-phosphate <=> D-Glucono-1,5-lactone 6-phosphate. Reaction R02736 (PputW619_1831, PputW619_4202, PputW619_5128), as in step 1 of reaction sequence 1.
2) D-Glucono-1,5-lactone 6-phosphate <=> 6-Phospho-D-gluconate. Reaction R02035 (PputW619_4201, PputW619_1581, PputW619_3282), as in step 2 of reaction sequence 1.
3) 6-Phospho-D-gluconate <=> 2-Dehydro-3-deoxy-6-phospho-D-gluconate. 6-Phospho-D-gluconate <=> 2-Dehydro-3-deoxy-6-phospho-D-gluconate + H2O (R02036, EC 4.2.1.12). Catalysed by phosphogluconate dehydratase: PputW619_4214.
4) 2-Dehydro-3-deoxy-6-phospho-D-gluconate <=> D-Glyceraldehyde 3-phosphate + Pyruvate (R05605, EC 4.1.2.14). Catalysed by 2-dehydro-3-deoxyphosphogluconate aldolase / (4S)-4-hydroxy-2-oxoglutarate aldolase: PputW619_4200.

## Reaction sequence 8
1) Sulfate <=> Adenylyl sulfate. ATP + Sulfate <=> Diphosphate + Adenylyl sulfate (R00529, EC 2.7.7.4). Catalysed by bifunctional enzyme CysN/CysC: PputW619_0911; sulfate adenylyltransferase subunit 2: PputW619_0910.
2) Adenylyl sulfate <=> 3'-Phosphoadenylyl sulfate. ATP + Adenylyl sulfate <=> ADP + 3'-Phosphoadenylyl sulfate (R00509, EC 2.7.1.25). Catalysed by adenylylsulfate kinase: PputW619_0677; bifunctional enzyme CysN/CysC: PputW619_0911.
3) 3'-Phosphoadenylyl sulfate <=> Sulfite. Thioredoxin + 3'-Phosphoadenylyl sulfate <=> Thioredoxin disulfide + Sulfite + Adenosine 3',5'-bisphosphate (R02021, EC 1.8.4.8). Catalysed by phosphoadenosine phosphosulfate reductase: PputW619_1769.
4) Sulfite <=> Hydrogen sulfide. Hydrogen sulfide + 3 NADP+ + 3 H2O <=> Sulfite + 3 NADPH + 3 H+ (R00858, EC 1.8.1.2). Catalysed by sulfite reductase (NADPH) flavoprotein alpha-component: PputW619_1259, PputW619_4318; sulfite reductase (NADPH) hemoprotein beta-component: PputW619_1884.

## Reaction sequence 9
1) Catechol <=> cis,cis-Muconate. Catechol + Oxygen <=> cis,cis-Muconate (R00817, EC 1.13.11.1). Catalysed by catechol 1,2-dioxygenase: PputW619_2703.
2) cis,cis-Muconate <=> (S)-5-Oxo-2,5-dihydrofuran-2-acetate (R06989, EC 5.5.1.1). Catalysed by muconate cycloisomerase: PputW619_2705.
3) (S)-5-Oxo-2,5-dihydrofuran-2-acetate <=> 2-Oxo-2,3-dihydrofuran-5-acetate (R06990, EC 5.3.3.4). Catalysed by muconolactone D-isomerase: PputW619_2704.
4) 2-Oxo-2,3-dihydrofuran-5-acetate <=> 3-Oxoadipate. 2-Oxo-2,3-dihydrofuran-5-acetate + H2O <=> 3-Oxoadipate (R02991, EC 3.1.1.24). Catalysed by 3-oxoadipate enol-lactonase: PputW619_1020, PputW619_4521.

## Reaction sequence 10 (genes listed for only part of it)
1) CO2 + D-Ribulose 1,5-bisphosphate <=> 3-Phospho-D-glycerate. Reaction R00024. No gene is listed for this step.
2) 3-Phospho-D-glycerate <=> 3-Phospho-D-glyceroyl phosphate. ATP + 3-Phospho-D-glycerate <=> ADP + 3-Phospho-D-glyceroyl phosphate (R01512, EC 2.7.2.3). Catalysed by phosphoglycerate kinase: PputW619_0503.
3) 3-Phospho-D-glyceroyl phosphate <=> D-Glyceraldehyde 3-phosphate. D-Glyceraldehyde 3-phosphate + Orthophosphate + NAD+ <=> 3-Phospho-D-glyceroyl phosphate + NADH + H+ (R01061, EC 1.2.1.12). Catalysed by glyceraldehyde 3-phosphate dehydrogenase (phosphorylating): PputW619_1666, PputW619_4215.
4) D-Glyceraldehyde 3-phosphate <=> Glycerone phosphate (R01015, EC 5.3.1.1). Catalysed by triosephosphate isomerase (TIM): PputW619_0717.
5) D-Glyceraldehyde 3-phosphate + Glycerone phosphate <=> D-Fructose 1,6-bisphosphate. D-Fructose 1,6-bisphosphate <=> Glycerone phosphate + D-Glyceraldehyde 3-phosphate (R01068, EC 4.1.2.13). Catalysed by fructose-bisphosphate aldolase, class II: PputW619_0506.
6) D-Fructose 1,6-bisphosphate <=> D-Fructose 6-phosphate. D-Fructose 1,6-bisphosphate + H2O <=> D-Fructose 6-phosphate + Orthophosphate (R00762, EC 3.1.3.11). Catalysed by fructose-1,6-bisphosphatase I: PputW619_0423.
7) D-Fructose 6-phosphate + D-Glyceraldehyde 3-phosphate <=> D-Erythrose 4-phosphate + D-Xylulose 5-phosphate. Reaction R01067 (PputW619_0501, PputW619_2613, PputW619_2614), as in step 8 of reaction sequence 1.
8) D-Erythrose 4-phosphate + Glycerone phosphate <=> Sedoheptulose 1,7-bisphosphate. Sedoheptulose 1,7-bisphosphate <=> Glycerone phosphate + D-Erythrose 4-phosphate (R01829, EC 4.1.2.13). Catalysed by fructose-bisphosphate aldolase, class II: PputW619_0506.
9) From the product of step 7: D-Erythrose 4-phosphate + D-Fructose 6-phosphate <=> Sedoheptulose 7-phosphate + D-Glyceraldehyde 3-phosphate. Reaction R08575 (PputW619_1685), as in step 7 of reaction sequence 1.
10) From the product of step 8: Sedoheptulose 1,7-bisphosphate <=> Sedoheptulose 7-phosphate. Reaction R01845. No gene is listed for this step.
11) Sedoheptulose 7-phosphate + D-Glyceraldehyde 3-phosphate <=> D-Ribose 5-phosphate + D-Xylulose 5-phosphate. Reaction R01641 (PputW619_0501, PputW619_2613, PputW619_2614), as in step 6 of reaction sequence 1.
12) D-Ribose 5-phosphate <=> D-Ribulose 5-phosphate. Reaction R01056 (PputW619_0315), as in step 5 of reaction sequence 1.
13) From the product of step 11: D-Xylulose 5-phosphate <=> D-Ribulose 5-phosphate. Reaction R01529 (PputW619_4787), as in step 4 of reaction sequence 1.
14) D-Ribulose 5-phosphate <=> D-Ribulose 1,5-bisphosphate. Reaction R01523. No gene is listed for this step.

## Reaction sequence 11 (genes listed for only part of it)
1) Acetyl-CoA <=> Pyruvate. Reaction R01196 or R10866. No gene is listed for this step.
2) Pyruvate <=> Phosphoenolpyruvate. ATP + Pyruvate + H2O <=> AMP + Phosphoenolpyruvate + Orthophosphate (R00199, EC 2.7.9.2). Catalysed by pyruvate, water dikinase: PputW619_1600.
3) Phosphoenolpyruvate <=> Oxaloacetate. Orthophosphate + Oxaloacetate <=> H2O + Phosphoenolpyruvate + CO2 (R00345, EC 4.1.1.31). Catalysed by phosphoenolpyruvate carboxylase: PputW619_4112.
Alternative to steps 2-3: Pyruvate <=> Oxaloacetate. ATP + Pyruvate + HCO3- <=> ADP + Orthophosphate + Oxaloacetate (R00344, EC 6.4.1.1). Catalysed by pyruvate carboxylase subunit A: PputW619_5125; pyruvate carboxylase subunit B: PputW619_5124.
4) Oxaloacetate <=> (S)-Malate. Reaction R00342. No gene is listed for this step.
5) (S)-Malate <=> Fumarate. Reaction R01082 (PputW619_1000, PputW619_1362, PputW619_4271), as in step 7 of reaction sequence 4.
6) Fumarate <=> Succinate. Reaction R02164 (PputW619_3514, PputW619_3513, PputW619_3516, PputW619_3515), as in step 6 of reaction sequence 4.
7) Succinate <=> Succinyl-CoA. ATP + Succinate + CoA <=> ADP + Orthophosphate + Succinyl-CoA (R00405, EC 6.2.1.5). Catalysed by succinyl-CoA synthetase alpha subunit: PputW619_3508; succinyl-CoA synthetase beta subunit: PputW619_3509.
8) Succinyl-CoA <=> 2-Oxoglutarate. Reaction R01197. No gene is listed for this step.
9) 2-Oxoglutarate <=> Isocitrate. Isocitrate + NADP+ <=> 2-Oxoglutarate + CO2 + NADPH + H+ (R00267, EC 1.1.1.42). Catalysed by isocitrate dehydrogenase: PputW619_3415, PputW619_3416.
10) Isocitrate <=> cis-Aconitate. Isocitrate <=> cis-Aconitate + H2O (R01900, EC 4.2.1.3). Catalysed by aconitate hydratase 2 / 2-methylisocitrate dehydratase: PputW619_1780; aconitate hydratase A / 2-methylisocitrate dehydratase: PputW619_1631.
11) cis-Aconitate <=> Citrate. Citrate <=> cis-Aconitate + H2O (R01325, EC 4.2.1.3). Catalysed by aconitate hydratase 2 / 2-methylisocitrate dehydratase: PputW619_1780; aconitate hydratase A / 2-methylisocitrate dehydratase: PputW619_1631.
12) Citrate <=> (3S)-Citryl-CoA. Reaction R01322. No gene is listed for this step.
13) (3S)-Citryl-CoA <=> Oxaloacetate + Acetyl-CoA. Reaction R00354. No gene is listed for this step.

## Reaction sequence 12 (genes listed for only part of it)
1) Catechol <=> 2-Hydroxymuconate semialdehyde. Reaction R00816. No gene is listed for this step.
2) 2-Hydroxymuconate semialdehyde <=> 2-Hydroxymuconate. 2-Hydroxymuconate semialdehyde + NAD+ + H2O <=> 2-Hydroxymuconate + NADH + H+ (R02762, EC 1.2.1.85). Catalysed by aminomuconate-semialdehyde/2-hydroxymuconate-6-semialdehyde dehydrogenase: PputW619_2012.
3) 2-Hydroxymuconate <=> gamma-Oxalocrotonate (R03966, EC 5.3.2.6). Catalysed by 4-oxalocrotonate tautomerase: PputW619_2365.
4) gamma-Oxalocrotonate <=> 2-Hydroxy-2,4-pentadienoate. gamma-Oxalocrotonate <=> 2-Hydroxy-2,4-pentadienoate + CO2 (R02602, EC 4.1.1.77). Catalysed by 2-oxo-3-hexenedioate decarboxylase: PputW619_2010.
5) 2-Hydroxy-2,4-pentadienoate <=> 4-Hydroxy-2-oxopentanoate. Reaction R02601 (PputW619_1982, PputW619_2011), as in step 7 of reaction sequence 6.
6) 4-Hydroxy-2-oxopentanoate <=> Pyruvate + Acetaldehyde. Reaction R00750 (PputW619_1984, PputW619_2007), as in step 8 of reaction sequence 6.
7) Acetaldehyde <=> Acetyl-CoA. Reaction R00228 (PputW619_1983, PputW619_2008), as in step 9 of reaction sequence 6.
8) New starting compound: 4-Methylcatechol <=> 2-Hydroxy-5-methyl-cis,cis-muconic semialdehyde. Reaction R05295. No gene is listed for this step.
9) 2-Hydroxy-5-methyl-cis,cis-muconic semialdehyde <=> 2-Hydroxy-5-methyl-cis,cis-muconate. 2-Hydroxy-5-methyl-cis,cis-muconic semialdehyde + NAD+ + H2O <=> 2-Hydroxy-5-methyl-cis,cis-muconate + NADH + H+ (R05353, EC 1.2.1.85). Catalysed by aminomuconate-semialdehyde/2-hydroxymuconate-6-semialdehyde dehydrogenase: PputW619_2012.
10) 2-Hydroxy-5-methyl-cis,cis-muconate <=> 2-Oxo-5-methyl-cis-muconate (R05389, EC 5.3.2.6). Catalysed by 4-oxalocrotonate tautomerase: PputW619_2365.
11) 2-Oxo-5-methyl-cis-muconate <=> 2-Hydroxy-cis-hex-2,4-dienoate. 2-Oxo-5-methyl-cis-muconate <=> 2-Hydroxy-cis-hex-2,4-dienoate + CO2 (R05374, EC 4.1.1.77). Catalysed by 2-oxo-3-hexenedioate decarboxylase: PputW619_2010.
12) 2-Hydroxy-cis-hex-2,4-dienoate <=> 4-Hydroxy-2-oxohexanoic acid. Reaction R05864. No gene is listed for this step.
13) 4-Hydroxy-2-oxohexanoic acid <=> Pyruvate + Propanal. Reaction R05298. No gene is listed for this step.
14) Propanal <=> Propanoyl-CoA. Reaction R09097. No gene is listed for this step.

## Reaction sequence 13
1) Phenylacetic acid <=> Phenylacetyl-CoA. ATP + Phenylacetic acid + CoA <=> AMP + Diphosphate + Phenylacetyl-CoA (R02539, EC 6.2.1.30). Catalysed by phenylacetate-CoA ligase: PputW619_2630.
2) Phenylacetyl-CoA <=> 2-(1,2-Epoxy-1,2-dihydrophenyl)acetyl-CoA. Phenylacetyl-CoA + Oxygen + NADPH + H+ <=> 2-(1,2-Epoxy-1,2-dihydrophenyl)acetyl-CoA + H2O + NADP+ (R09838, EC 1.14.13.149). Catalysed by ring-1,2-phenylacetyl-CoA epoxidase subunit PaaA: PputW619_2631; ring-1,2-phenylacetyl-CoA epoxidase subunit PaaB: PputW619_2632; ring-1,2-phenylacetyl-CoA epoxidase subunit PaaC: PputW619_2633; ring-1,2-phenylacetyl-CoA epoxidase subunit PaaD: PputW619_2634; ring-1,2-phenylacetyl-CoA epoxidase subunit PaaE: PputW619_2635.
3) 2-(1,2-Epoxy-1,2-dihydrophenyl)acetyl-CoA <=> 2-Oxepin-2(3H)-ylideneacetyl-CoA (R09837, EC 5.3.3.18). Catalysed by 2-(1,2-epoxy-1,2-dihydrophenyl)acetyl-CoA isomerase: PputW619_2626.
4) 2-Oxepin-2(3H)-ylideneacetyl-CoA <=> 3-Oxo-5,6-dehydrosuberyl-CoA semialdehyde. 2-Oxepin-2(3H)-ylideneacetyl-CoA + H2O <=> 3-Oxo-5,6-dehydrosuberyl-CoA semialdehyde (R09836, EC 3.3.2.12). Catalysed by oxepin-CoA hydrolase / 3-oxo-5,6-dehydrosuberyl-CoA semialdehyde dehydrogenase: PputW619_2639.
5) 3-Oxo-5,6-dehydrosuberyl-CoA semialdehyde <=> 3-Oxo-5,6-dehydrosuberyl-CoA. 3-Oxo-5,6-dehydrosuberyl-CoA semialdehyde + NADP+ + H2O <=> 3-Oxo-5,6-dehydrosuberyl-CoA + NADPH + H+ (R09820, EC 1.2.1.91). Catalysed by oxepin-CoA hydrolase / 3-oxo-5,6-dehydrosuberyl-CoA semialdehyde dehydrogenase: PputW619_2639.

Name of this pathway: Microbial metabolism in diverse environments - Pseudomonas putida W619
KEGG pathway ppw01120
Class: Pathway map
